2104.464 (emmamglass/PATHGENN): genome-scale metabolic model of Mycoplasmoides pneumoniae
File 2104.464.sbml in the GitHub repository emmamglass/PATHGENN.

The model has 480 reactions, 533 metabolites and 146 genes. Metabolites by compartment: cytosol 494, extracellular 39.
The model file names no subsystems; reactions are grouped by the subsystem or pathway that their identifiers have in BiGG, VMH, KEGG or MetaCyc, so a group may be only a fragment of its pathway.

Subsystems (reactions, genes):
- Reactions with no subsystem: 62, 20
- Purine metabolism: 49, 20
- Exchange and demand reactions: 49, 0
- Pyrimidine metabolism: 45, 18
- Transport: 37, 0
- Glycolysis / Gluconeogenesis: 19, 16
- Nicotinate and nicotinamide metabolism: 13, 8
- One carbon pool by folate: 10, 6
- Fatty acid elongation: 10, 1
- Drug metabolism - other enzymes: 8, 5
- Thiamine metabolism: 7, 3
- Arginine and proline metabolism: 7, 6
- Fructose and mannose metabolism: 7, 9
- Galactose metabolism: 6, 3
- Pentose and glucuronate interconversions: 6, 4
- Pentose phosphate pathway: 6, 5
- Phenylalanine metabolism: 6, 5
- Pantothenate and CoA biosynthesis: 6, 1
- Glycerophospholipid metabolism: 5, 5
- Cysteine and methionine metabolism: 5, 3
- Glycerolipid metabolism: 5, 3
- Methane metabolism: 5, 6
- Phenylalanine, tyrosine and tryptophan biosynthesis: 5, 2
- Riboflavin metabolism: 4, 5
- Alanine, aspartate and glutamate metabolism: 4, 1
- Glycine, serine and threonine metabolism: 4, 5
- Pyruvate metabolism: 3, 3
- Porphyrin and chlorophyll metabolism: 3, 2
- Propanoate metabolism: 3, 3
- Ubiquinone and other terpenoid-quinone biosynthesis: 3, 2
- Selenocompound metabolism: 3, 6
- Carbon fixation in photosynthetic organisms: 3, 2
- Sulfur metabolism: 3, 2
- Valine, leucine and isoleucine degradation: 3, 1
- Glutathione metabolism: 3, 2
- Aminobenzoate degradation: 3, 1
- Drug metabolism - cytochrome P450: 3, 1
- Aminoacyl-tRNA biosynthesis: 2, 3
- Chloroalkane and chloroalkene degradation: 2, 2
- Citrate cycle (TCA cycle): 2, 1
- Nitrogen metabolism: 2, 2
- Taurine and hypotaurine metabolism: 2, 2
- Lipoic acid metabolism: 2, 1
- Fatty Acid Degradation: 2, 2
- Lysine biosynthesis: 2, 1
- Naphthalene degradation: 2, 1
- Tyrosine metabolism: 2, 1
- C4 photosynthetic carbon assimilation cycle, NAD-ME type: 2, 0
- Cyanoamino acid metabolism: 2, 0
- Ascorbate and aldarate metabolism: 1, 3
- N-Glycan biosynthesis: 1, 1
- Biosynthesis of ansamycins: 1, 1
- Starch and sucrose metabolism: 1, 1
- glycerol degradation V: 1, 1
- beta-Alanine metabolism: 1, 1
- unsaturated, even numbered fatty acid beta-oxidation: 1, 1
- pyruvate fermentation to acetate and lactate I: 1, 4
- Peptidoglycan biosynthesis: 1, 1
- molybdenum cofactor biosynthesis: 1, 2
- Glyoxylate and dicarboxylate metabolism: 1, 1
- superpathway of cytosolic glycolysis (plants), pyruvate dehydrogenase and TCA cycle: 1, 1
- Terpenoid backbone biosynthesis: 1, 1
- Vitamin B6 metabolism: 1, 1
- Styrene degradation: 1, 1
- Tryptophan metabolism: 1, 1
- Metabolism of xenobiotics by cytochrome P450: 1, 1
- Retinol metabolism: 1, 1
- Sphingolipid metabolism: 1, 1
- Toluene degradation: 1, 0
- formaldehyde assimilation I (serine pathway): 1, 0
- gluconeogenesis III: 1, 0
- 2'-deoxy-alpha-D-ribose 1-phosphate degradation: 1, 0
- Tropane, piperidine and pyridine alkaloid biosynthesis: 1, 0
- Fatty acid biosynthesis: 1, 0
- 2-deoxy-D-ribose degradation I: 1, 0
- superpathway of phospholipid biosynthesis I (bacteria): 1, 0
- 2-amino-3-carboxymuconate semialdehyde degradation to glutaryl-CoA: 1, 0
- iron reduction and absorption: 1, 0
- anaerobic aromatic compound degradation (Thauera aromatica): 1, 0
- L-lysine degradation IX: 1, 0
- oxygenic photosynthesis: 1, 0
- superpathway of bacteriochlorophyll a biosynthesis: 1, 0

Biomass reaction Biomass Reaction: 0.4 Protein biosynthesis + 0.15 RNA transcription + 0.05 DNA replication + 0.05 Lipid + 0.2 Cofactor Pool + 20 H2O + 20 ATP => Biomass + 20 ADP + 20 Phosphate